Organism: Mus musculus
Category: Metabolic
Propagated by homology from PW027602

Reactions among these elements:
1. Dihydroxyacetone phosphate + NADH => Glycerol 3-phosphate + NAD; enzyme: Glycerol-3-phosphate dehydrogenase [NAD(+)], cytoplasmic (Gpd1)
2. Octanoyl-CoA + Glycerol 3-phosphate => Coenzyme A + LysoPA(8:0/0:0); enzyme: Glycerol-3-phosphate acyltransferase (Gpam)
3. LysoPA(8:0/0:0) + Tetradecanoyl-CoA  => Coenzyme A + PA(8:0/14:0); enzyme: 1-Acyl-sn-glycerol-3-phosphate acyltransferase (Agpat2)
4. PA(8:0/14:0) + Water => DG(8:0/14:0/0:0) + Phosphate; enzyme: Phosphatidate phosphatase (Lpin1)
5. DG(8:0/14:0/0:0) + Docosanoyl-CoA => TG(8:0/14:0/22:0) + Coenzyme A; enzyme: Diacylglycerol O-acyltransferase

Proteins:
Glycerol-3-phosphate dehydrogenase [NAD(+)], cytoplasmic (Gpd1, P13707); Glycerol-3-phosphate dehydrogenase [NAD(+)], cytoplasmic (Gpd1, Q5DTS5); Glycerol-3-phosphate acyltransferase; 1-acyl-sn-glycerol-3-phosphate acyltransferase

Genes in the diagram:
Gpam, Agpat1, Lpin1, Dgat1

Metabolites:
Coenzyme A; DG(8:0/14:0/0:0); Dihydroxyacetone phosphate; Docosanoyl-CoA; Glycerol 3-phosphate; Hydrogen Ion; LysoPA(8:0/0:0); NAD; NADH; Octanoyl-CoA; PA(8:0/14:0); Phosphate; Tetradecanoyl-CoA ; TG(8:0/14:0/22:0); Water

Description:
A triglyceride (TG, triacylglycerol, TAG, or triacylglyceride) is an ester derived from glycerol and three fatty acids. Triglycerides are the main constituents of body fat in humans and other animals, as well as vegetable fat. They are also present in the blood to enable the bidirectional transference of adipose fat and blood glucose from the liver, and are a major component of human skin oils. (Wikipedia) De novo biosynthesis of triglycerides is also known as the phosphatidic acid pathway, and it is mainly associated with the liver and adipose tissue. All membrane-localized enzymes are coloured dark green in the image. First, dihydroxyacetone phosphate (or glycerone phosphate) from glycolysis is used by the cytosolic enzyme glycerol-3-phosphate dehydrogenase [NAD(+)] to synthesize sn-glycerol 3-phosphate. Second, the mitochondrial outer membrane enzyme glycerol-3-phosphate acyltransferase esterifies an acyl-group to the sn-1 position of sn-glycerol 3-phosphate to form 1-acyl-sn-glycerol 3-phosphate (lysophosphatidic acid or LPA). The next three steps are localized to the endoplasmic reticulum membrane. The enzyme 1-acyl-sn-glycerol-3-phosphate acyltransferase converts LPA into phosphatidic acid (1,2-diacyl-sn-glycerol 3-phosphate) by esterifying an acyl-group to the sn-2 position of the glycerol backbone. Next, magnesium-dependent phosphatidate phosphatase catalyzes the conversion of phosphatidic acid into diacylglycerol. Last, the enzyme diacylglycerol O-acyltransferase synthesizes triacylglycerol from diacylglycerol and a fatty acyl-CoA.

Pathway: De Novo Triacylglycerol Biosynthesis TG(8:0/14:0/22:0) (PW141087)